One subsystem of AGORA 1.03 Escherichia fergusonii ATCC 35469, a genome-scale metabolic model of Escherichia fergusonii ATCC 35469: 3 reactions and 5 genes.

reaction | equation | compartment | EC | gene rule | PMID
Cytochrome Cbb3 oxidase (Ubiquinol) | 4 proton [cytosol] + 0.5 O2 [cytosol] + Ubiquinol-8 [cytosol] → Water [cytosol] + 4 proton [extracellular space] + Ubiquinone-8 [cytosol] | several | - | 585054.5.peg.2498 and 585054.5.peg.2499 and 585054.5.peg.2500 and 585054.5.peg.2501 | -
Cytochrome oxidase, proton pump (Menaquinol) | 4 proton [cytosol] + Menaquinol 8 [cytosol] + 0.5 O2 [cytosol] → Water [cytosol] + 4 proton [extracellular space] + Menaquinone 8 [cytosol] | several | - | 585054.5.peg.2498 and 585054.5.peg.2499 and 585054.5.peg.2500 and 585054.5.peg.2501 | -
Inorganic Diphosphatase | Water + Diphosphate → proton + 2 hydrogenphosphate | cytosol | 3.6.1.1 | g.2499.peg.3545 | -

Genes: 585054.5.peg.2498, 585054.5.peg.2499, 585054.5.peg.2500, 585054.5.peg.2501, g.2499.peg.3545

Subsystem: Oxidative phosphorylation